One subsystem of _temp (cnapy-org/metabolic-pathway-maps), a genome-scale metabolic model of Escherichia coli str. K-12 substr. MG1655: 271 reactions and 8 genes (part 1 of 2).

- Octanoate (n-C8:0) [extracellular space] <-> Octanoate (n-C8:0) [periplasm]. Octanoate transport via diffusion (extracellular to periplasm), encoded by ompN [b1377] or phoE [b0241] or ompF [b0929] or ompC [b2215].
- Beta-Alanine [extracellular space] <-> Beta-Alanine [periplasm]. Beta-alanine transport via diffusion (extracellular to periplasm), encoded by ompN [b1377] or phoE [b0241] or ompF [b0929] or ompC [b2215].
- L-Lyxose [extracellular space] <-> L-Lyxose [periplasm]. L-Lyxose transport via diffusion (extracellular to periplasm), encoded by ompN [b1377] or phoE [b0241] or ompF [b0929] or ompC [b2215].
- 2-Dehydro-3-deoxy-D-gluconate [extracellular space] <-> 2-Dehydro-3-deoxy-D-gluconate [periplasm]. 2-dehydro-3-deoxy-D-gluconate transport via diffusion (extracellular to periplasm), encoded by ompC [b2215] or ompF [b0929] or ompN [b1377] or phoE [b0241].
- Deoxyinosine [extracellular space] <-> Deoxyinosine [periplasm]. Deoxyinosine transport via diffusion (extracellular to periplasm), encoded by ompN [b1377] or phoE [b0241] or ompF [b0929] or ompC [b2215].
- L-Glutamate [extracellular space] <-> L-Glutamate [periplasm]. L-glutamate transport via diffusion (extracellular to periplasm), encoded by ompN [b1377] or phoE [b0241] or ompF [b0929] or ompC [b2215].
- Dopamine [extracellular space] <-> Dopamine [periplasm]. Dopamine transport via diffusion (extracellular to periplasm), encoded by ompN [b1377] or phoE [b0241] or ompF [b0929] or ompC [b2215].
- Propionate (n-C3:0) [extracellular space] <-> Propionate (n-C3:0) [periplasm]. Propionate transport via diffusion, encoded by ompC [b2215] or ompN [b1377] or ompF [b0929] or phoE [b0241].
- Glycine [extracellular space] <-> Glycine [periplasm]. Glycine transport via diffusion (extracellular to periplasm), encoded by ompN [b1377] or phoE [b0241] or ompF [b0929] or ompC [b2215].
- Fe2+ [extracellular space] <-> Fe2+ [periplasm]. Iron (II) transport via diffusion (extracellular to periplasm), encoded by ompN [b1377] or phoE [b0241] or ompF [b0929] or ompC [b2215].
- Acetoacetate [extracellular space] <-> Acetoacetate [periplasm]. Acetoacetate transport via diffusion (extracellular to periplasm), encoded by ompN [b1377] or phoE [b0241] or ompF [b0929] or ompC [b2215].
- D-Galacturonate [extracellular space] <-> D-Galacturonate [periplasm]. D-galacturonate transport via diffusion (extracellular to periplasm), encoded by ompN [b1377] or phoE [b0241] or ompF [b0929] or ompC [b2215].
- L-Isoleucine [extracellular space] <-> L-Isoleucine [periplasm]. L-isoleucine transport via diffusion (extracellular to periplasm), encoded by ompN [b1377] or phoE [b0241] or ompF [b0929] or ompC [b2215].
- D-Allose [extracellular space] <-> D-Allose [periplasm]. Allose transport via diffusion (extracellular to periplasm), encoded by ompN [b1377] or phoE [b0241] or ompF [b0929] or ompC [b2215].
- Magnesium [extracellular space] <-> Magnesium [periplasm]. Magnesium (Mg+2) transport via diffusion (extracellular to periplasm), encoded by ompN [b1377] or phoE [b0241] or ompF [b0929] or ompC [b2215].
- H+ [extracellular space] <-> H+ [periplasm]. Proton transport via diffusion (extracellular to periplasm), encoded by ompC [b2215] or ompF [b0929] or ompN [b1377] or phoE [b0241].
- Hexanoate (n-C6:0) [extracellular space] <-> Hexanoate (n-C6:0) [periplasm]. Hexanoate transport via diffusion (extracellular to periplasm), encoded by ompF [b0929] or ompC [b2215] or phoE [b0241] or ompN [b1377].
- L-tartrate [extracellular space] <-> L-tartrate [periplasm]. Tartrate transport via diffusion (extracellular to periplasm), encoded by ompN [b1377] or phoE [b0241] or ompF [b0929] or ompC [b2215].
- Formaldehyde [extracellular space] <-> Formaldehyde [periplasm]. Formaldehyde transport via diffusion (extracellular to periplasm), encoded by ompN [b1377] or phoE [b0241] or ompF [b0929] or ompC [b2215].
- Pyruvate [extracellular space] <-> Pyruvate [periplasm]. Pyruvate transport via diffusion (extracellular to periplasm), encoded by ompN [b1377] or phoE [b0241] or ompF [b0929] or ompC [b2215].
- L-Threonine [extracellular space] <-> L-Threonine [periplasm]. L-threonine transport via diffusion (extracellular to periplasm), encoded by ompN [b1377] or phoE [b0241] or ompF [b0929] or ompC [b2215].
- L-alanine-D-glutamate [extracellular space] <-> L-alanine-D-glutamate [periplasm]. L-alanyl-D-glutamate transport via diffusion (extracellular to periplasm), encoded by phoE [b0241] or ompC [b2215] or ompN [b1377] or ompF [b0929].
- Sulfate [extracellular space] <-> Sulfate [periplasm]. Sulfate transport via diffusion (extracellular to periplasm), encoded by ompN [b1377] or phoE [b0241] or ompF [b0929] or ompC [b2215].
- Guanosine [extracellular space] <-> Guanosine [periplasm]. Guanosine transport via diffusion (extracellular to periplasm), encoded by ompN [b1377] or phoE [b0241] or ompF [b0929] or ompC [b2215].
- Hydrogen sulfide [extracellular space] <-> Hydrogen sulfide [periplasm]. H2s transport via diffusion (extracellular to periplasm), encoded by ompN [b1377] or phoE [b0241] or ompF [b0929] or ompC [b2215].
- L-Prolinylglycine [extracellular space] <-> L-Prolinylglycine [periplasm]. L-Prolinylglycine transport via diffusion (extracellular to periplasm), encoded by ompN [b1377] or phoE [b0241] or ompF [b0929] or ompC [b2215].
- D-Glucuronate [extracellular space] <-> D-Glucuronate [periplasm]. D-glucuronat transport via diffusion (extracellular to periplasm), encoded by ompN [b1377] or phoE [b0241] or ompF [b0929] or ompC [b2215].
- 4-Hydroxyphenylacetaldehyde [extracellular space] <-> 4-Hydroxyphenylacetaldehyde [periplasm]. 4-hydroxyphenylacetaldehyde transport via diffusion (extracellular to periplasm), encoded by ompN [b1377] or phoE [b0241] or ompF [b0929] or ompC [b2215].
- Dimethyl sulfoxide [extracellular space] <-> Dimethyl sulfoxide [periplasm]. Dimethyl sulfoxide transport via diffusion (extracellular to periplasm), encoded by ompN [b1377] or phoE [b0241] or ompF [b0929] or ompC [b2215].
- Fumarate [extracellular space] <-> Fumarate [periplasm]. Fumarate transport via diffusion (extracellular to periplasm), encoded by ompN [b1377] or phoE [b0241] or ompF [b0929] or ompC [b2215].
- L-Tryptophan [extracellular space] <-> L-Tryptophan [periplasm]. L-tryptophan transport via diffusion (extracellular to periplasm), encoded by ompN [b1377] or phoE [b0241] or ompF [b0929] or ompC [b2215].
- Hydrogen cyanide [extracellular space] <-> Hydrogen cyanide [periplasm]. Cyanide transport via diffusion (extracellular to periplasm), encoded by ompN [b1377] or phoE [b0241] or ompF [b0929] or ompC [b2215].
- Minocycline [extracellular space] <-> Minocycline [periplasm]. Minocycline transport via diffusion (extracellular to periplasm), encoded by ompF [b0929] or ompN [b1377] or ompC [b2215] or phoE [b0241].
- 5-Methylthio-D-ribose [extracellular space] <-> 5-Methylthio-D-ribose [periplasm]. 5-Methylthio-D-ribose transport via proton diffusion (extracellular to periplasm), encoded by ompC [b2215] or ompN [b1377] or ompF [b0929] or phoE [b0241].
- Allantoin [extracellular space] <-> Allantoin [periplasm]. Allantoin transport via diffusion (extracellular to periplasm), encoded by ompN [b1377] or phoE [b0241] or ompF [b0929] or ompC [b2215].
- D-Glucose 1-phosphate [extracellular space] <-> D-Glucose 1-phosphate [periplasm]. D-glucose 1-phosphate transport via diffusion, encoded by ompN [b1377] or phoE [b0241] or ompF [b0929] or ompC [b2215].
- Glycerophosphoserine [extracellular space] <-> Glycerophosphoserine [periplasm]. Glycerophosphserine transport via diffusion (extracellular to periplasm), encoded by ompN [b1377] or phoE [b0241] or ompF [b0929] or ompC [b2215].
- Cu2+ [extracellular space] <-> Cu2+ [periplasm]. Copper (Cu+2) transport via diffusion (extracellular to periplasm), encoded by ompF [b0929] or ompC [b2215] or phoE [b0241] or ompN [b1377].
- Psicoselysine [extracellular space] <-> Psicoselysine [periplasm]. Psicoselysine transporter via diffusion (extracellular), encoded by phoE [b0241] or ompC [b2215] or ompN [b1377] or ompF [b0929].
- IMP [extracellular space] <-> IMP [periplasm]. IMP transport via diffusion (extracellular to periplasm), encoded by ompN [b1377] or phoE [b0241] or ompF [b0929] or ompC [b2215].
- Nicotinate [extracellular space] <-> Nicotinate [periplasm]. Nicotinic acid transport via diffusion (extracellular to periplasm), encoded by ompN [b1377] or phoE [b0241] or ompF [b0929] or ompC [b2215].
- L-Lactate [extracellular space] <-> L-Lactate [periplasm]. L-lactate transport via diffusion (extracellular to periplasm), encoded by ompC [b2215] or ompF [b0929] or ompN [b1377] or phoE [b0241].
- N,N'-diacetylchitobiose [extracellular space] <-> N,N'-diacetylchitobiose [periplasm]. Chitobiose transport via diffusion (extracellular to periplasm), encoded by ompN [b1377] or ompC [b2215] or ompF [b0929] or phoE [b0241].
- D-Serine [extracellular space] <-> D-Serine [periplasm]. D-serine transport via diffusion (extracellular to periplasm), encoded by ompN [b1377] or phoE [b0241] or ompF [b0929] or ompC [b2215].
- L-Arginine [extracellular space] <-> L-Arginine [periplasm]. L-arginine transport via diffusion (extracellular to periplasm), encoded by ompN [b1377] or phoE [b0241] or ompF [b0929] or ompC [b2215].
- Xanthosine 5'-phosphate [extracellular space] <-> Xanthosine 5'-phosphate [periplasm]. XMP transport via diffusion (extracellular to periplasm), encoded by ompN [b1377] or phoE [b0241] or ompF [b0929] or ompC [b2215].
- Sn-Glycero-3-phosphoethanolamine [extracellular space] <-> Sn-Glycero-3-phosphoethanolamine [periplasm]. Glycero-3-phosphoethanolamine transport via diffusion (extracellular to periplasm), encoded by ompC [b2215] or ompF [b0929] or ompN [b1377] or phoE [b0241].
- D-Glucose 6-phosphate [extracellular space] <-> D-Glucose 6-phosphate [periplasm]. Glucose 6-phosphate transport via diffusion (extracellular to periplasm), encoded by ompN [b1377] or phoE [b0241] or ompF [b0929] or ompC [b2215].
- N-Acetyl-D-glucosamine(anhydrous)N-Acetylmuramic acid [extracellular space] <-> N-Acetyl-D-glucosamine(anhydrous)N-Acetylmuramic acid [periplasm]. GlcNAc-anhMurNAc transport via diffusion (extracellular to periplasm), encoded by ompN [b1377] or phoE [b0241] or ompF [b0929] or ompC [b2215].
- Xanthosine [extracellular space] <-> Xanthosine [periplasm]. Xanthosine transport via diffusion (extracellular to periplasm), encoded by ompN [b1377] or phoE [b0241] or ompF [b0929] or ompC [b2215].
- D-Glyceraldehyde [extracellular space] <-> D-Glyceraldehyde [periplasm]. Glyceraldehyde transport via diffusion (extracellular to periplasm), encoded by ompN [b1377] or phoE [b0241] or ompF [b0929] or ompC [b2215].
- L-methionine-R-sulfoxide [extracellular space] <-> L-methionine-R-sulfoxide [periplasm]. L-methionine R-oxide diffusion (extracellular), encoded by ompN [b1377] or phoE [b0241] or ompF [b0929] or ompC [b2215].
- N-Acetyl-D-galactosamine 1-phosphate [extracellular space] <-> N-Acetyl-D-galactosamine 1-phosphate [periplasm]. N-acetyl-D-galactosamine 1-phosphate transport via diffusion (extracellular to periplasm), encoded by ompN [b1377] or phoE [b0241] or ompF [b0929] or ompC [b2215].
- D-Glucosamine 6-phosphate [extracellular space] <-> D-Glucosamine 6-phosphate [periplasm]. D-glucosamine 6-phosphate transport via diffusion (extracellular to periplasm), encoded by ompN [b1377] or phoE [b0241] or ompF [b0929] or ompC [b2215].
- (R)-Propane-1,2-diol [extracellular space] <-> (R)-Propane-1,2-diol [periplasm]. (R)-Propane-1,2-diol transport via diffusion (extracellular to periplasm), encoded by ompN [b1377] or phoE [b0241] or ompF [b0929] or ompC [b2215].
- Meso-2,6-Diaminoheptanedioate [extracellular space] <-> Meso-2,6-Diaminoheptanedioate [periplasm]. Meso-2,6-Diaminoheptanedioate transport via diffusion (extracellular to periplasm), encoded by ompN [b1377] or phoE [b0241] or ompF [b0929] or ompC [b2215].
- Acetate [extracellular space] <-> Acetate [periplasm]. Acetate transport via diffusion (extracellular to periplasm), encoded by ompN [b1377] or phoE [b0241] or ompF [b0929] or ompC [b2215].
- 2',3'-Cyclic GMP [extracellular space] <-> 2',3'-Cyclic GMP [periplasm]. 23cGMP transport via diffusion (extracellular to periplasm), encoded by ompN [b1377] or phoE [b0241] or ompF [b0929] or ompC [b2215].
- Ethanol [extracellular space] <-> Ethanol [periplasm]. Ethanol transport via diffusion (extracellular to periplasm), encoded by ompN [b1377] or phoE [b0241] or ompF [b0929] or ompC [b2215].
- Glycerol 2-phosphate [extracellular space] <-> Glycerol 2-phosphate [periplasm]. Glycerol-2-phosphate transport via diffusion (extracellular to periplasm), encoded by ompF [b0929] or ompC [b2215] or phoE [b0241] or ompN [b1377].
- DCMP [extracellular space] <-> DCMP [periplasm]. DCMP transport via diffusion (extracellular to periplasm), encoded by ompN [b1377] or phoE [b0241] or ompF [b0929] or ompC [b2215].
- L-Cysteine [extracellular space] <-> L-Cysteine [periplasm]. L-cysteine transport via diffusion (extracellular to periplasm), encoded by ompN [b1377] or phoE [b0241] or ompF [b0929] or ompC [b2215].
- Co2+ [extracellular space] <-> Co2+ [periplasm]. Cobalt (Co+2) transport via diffusion (extracellular to periplasm), encoded by ompN [b1377] or phoE [b0241] or ompF [b0929] or ompC [b2215].
- Fe3+ [extracellular space] <-> Fe3+ [periplasm]. Iron (III) transport via diffusion (extracellular to periplasm), encoded by ompN [b1377] or phoE [b0241] or ompF [b0929] or ompC [b2215].
- Cytosine [extracellular space] <-> Cytosine [periplasm]. Cytosine transport via diffusion (extracellular to periplasm), encoded by ompN [b1377] or phoE [b0241] or ompF [b0929] or ompC [b2215].
- Lactose [extracellular space] <-> Lactose [periplasm]. Lactose transport via diffusion (extracellular to periplasm), encoded by ompN [b1377] or phoE [b0241] or ompF [b0929] or ompC [b2215].
- DGMP [extracellular space] <-> DGMP [periplasm]. DGMP transport via diffusion (extracellular to periplasm), encoded by ompN [b1377] or phoE [b0241] or ompF [b0929] or ompC [b2215].
- D-Glucose [extracellular space] -> D-Glucose [periplasm]. Glucose transport via diffusion (extracellular to periplasm), encoded by lamB [b4036].
- D-Glucose [extracellular space] <-> D-Glucose [periplasm]. Glucose transport via diffusion (extracellular to periplasm), encoded by phoE [b0241] or ompF [b0929] or ompN [b1377] or ompC [b2215].
- Tyramine [extracellular space] <-> Tyramine [periplasm]. Tyramine transport via diffusion (extracellular to periplasm), encoded by ompN [b1377] or phoE [b0241] or ompF [b0929] or ompC [b2215].
- Calcium [extracellular space] <-> Calcium [periplasm]. Calcium (Ca+2) transport via diffusion (extracellular to periplasm) (EC 3.6.3.8), encoded by ompN [b1377] or phoE [b0241] or ompF [b0929] or ompC [b2215].
- 3'-UMP [extracellular space] <-> 3'-UMP [periplasm]. 3UMP transport via diffusion (extracellular to periplasm), encoded by ompN [b1377] or phoE [b0241] or ompF [b0929] or ompC [b2215].
- Sodium [extracellular space] <-> Sodium [periplasm]. Sodium transport via diffusion (extracellular to periplasm), encoded by ompN [b1377] or phoE [b0241] or ompF [b0929] or ompC [b2215].
- L-Lysine [extracellular space] <-> L-Lysine [periplasm]. L-lysine transport via diffusion (extracellular to periplasm), encoded by ompN [b1377] or phoE [b0241] or ompF [b0929] or ompC [b2215].
- Potassium [extracellular space] <-> Potassium [periplasm]. Potassium transport via diffusion (extracellular to periplasm), encoded by ompN [b1377] or phoE [b0241] or ompF [b0929] or ompC [b2215].
- 2',3'-Cyclic AMP [extracellular space] <-> 2',3'-Cyclic AMP [periplasm]. 23cAMP transport via diffusion (extracellular to periplasm), encoded by ompN [b1377] or phoE [b0241] or ompF [b0929] or ompC [b2215].
- Melibiose [extracellular space] <-> Melibiose [periplasm]. Melibiose transport via diffusion (extracellular to periplasm), encoded by ompN [b1377] or phoE [b0241] or ompF [b0929] or ompC [b2215].
- D-Galactose [extracellular space] <-> D-Galactose [periplasm]. D-galactose transport via diffusion (extracellular to periplasm), encoded by ompN [b1377] or phoE [b0241] or ompF [b0929] or ompC [b2215].
- Methanesulfonate [extracellular space] <-> Methanesulfonate [periplasm]. Methanesulfonate transport via diffusion (extracellular to periplasm), encoded by ompN [b1377] or phoE [b0241] or ompF [b0929] or ompC [b2215].
- Cu+ [extracellular space] <-> Cu+ [periplasm]. Copper (Cu+1) transport via diffusion (extracellular to periplasm), encoded by ompN [b1377] or phoE [b0241] or ompF [b0929] or ompC [b2215].
- GTP [extracellular space] <-> GTP [periplasm]. GTP transport via diffusion (extracellular to periplasm), encoded by ompN [b1377] or phoE [b0241] or ompF [b0929] or ompC [b2215].
- L-Malate [extracellular space] <-> L-Malate [periplasm]. Malate transport via diffusion (extracellular to periplasm), encoded by ompN [b1377] or phoE [b0241] or ompF [b0929] or ompC [b2215].
- Decanoate (n-C10:0) [extracellular space] <-> Decanoate (n-C10:0) [periplasm]. Decanoate transport via diffusion (extracellular to periplasm), encoded by ompN [b1377] or phoE [b0241] or ompF [b0929] or ompC [b2215].
- Thiamin [extracellular space] <-> Thiamin [periplasm]. Thiamine transport via diffusion (extracellular to periplasm), encoded by ompN [b1377] or phoE [b0241] or ompF [b0929] or ompC [b2215].
- Hg2+ [extracellular space] <-> Hg2+ [periplasm]. Mercury (Hg+2) transport via diffusion (extracellular to periplasm), encoded by ompN [b1377] or phoE [b0241] or ompF [b0929] or ompC [b2215].
- D-Glucosamine [extracellular space] <-> D-Glucosamine [periplasm]. D-glucosamine transport via diffusion (extracellular to periplasm), encoded by ompN [b1377] or phoE [b0241] or ompF [b0929] or ompC [b2215].
- N-Acetylmuramate [extracellular space] -> N-Acetylmuramate [periplasm]. N-acetylmuramate transport via diffusion (extracellular to periplasm), encoded by ompN [b1377] or phoE [b0241] or ompF [b0929] or ompC [b2215].
- L-Rhamnose [extracellular space] <-> L-Rhamnose [periplasm]. L-rhamnose transport via diffusion (extracellular to periplasm), encoded by ompF [b0929] or ompC [b2215] or phoE [b0241] or ompN [b1377].
- Reduced glutathione [extracellular space] <-> Reduced glutathione [periplasm]. Glutathione transport via diffusion (extracellular to periplasm), encoded by ompN [b1377] or phoE [b0241] or ompF [b0929] or ompC [b2215].
- D-Gluconate [extracellular space] <-> D-Gluconate [periplasm]. D-gluconate transport via diffusion (extracellular to periplasm), encoded by ompN [b1377] or phoE [b0241] or ompF [b0929] or ompC [b2215].
- 3-(3-hydroxy-phenyl)propionate [extracellular space] <-> 3-(3-hydroxy-phenyl)propionate [periplasm]. 3-(3-hydroxyphenyl)propionate transport via diffusion (extracellular to periplasm), encoded by ompC [b2215] or ompF [b0929] or ompN [b1377] or phoE [b0241].
- Deoxyguanosine [extracellular space] <-> Deoxyguanosine [periplasm]. Deoxyguanosine transport via diffusion (extracellular to periplasm), encoded by ompN [b1377] or phoE [b0241] or ompF [b0929] or ompC [b2215].
- 2(alpha-D-Mannosyl)-D-glycerate [extracellular space] <-> 2(alpha-D-Mannosyl)-D-glycerate [periplasm]. 2-O-alpha-mannosyl-D-glycerate transport via diffusion (extracellular to periplasm), encoded by ompN [b1377] or phoE [b0241] or ompF [b0929] or ompC [b2215].
- Fusidic acid [extracellular space] <-> Fusidic acid [periplasm]. Fusidic acid transport via diffusion (extracellular to periplasm), encoded by ompF [b0929] or ompN [b1377] or ompC [b2215] or phoE [b0241].
- Dimethyl sulfide [extracellular space] <-> Dimethyl sulfide [periplasm]. Dimethyl sulfide transport via diffusion (extracellular to periplasm), encoded by ompN [b1377] or phoE [b0241] or ompF [b0929] or ompC [b2215].
- Oxidized glutathione [extracellular space] <-> Oxidized glutathione [periplasm]. Glutathione (ox) transport via diffusion (extracellular to periplasm), encoded by ompN [b1377] or phoE [b0241] or ompF [b0929] or ompC [b2215].
- Myo-Inositol [extracellular space] <-> Myo-Inositol [periplasm]. Inositol transport via diffusion (extracellular to periplasm), encoded by ompN [b1377] or phoE [b0241] or ompF [b0929] or ompC [b2215].
- Nitrous oxide [extracellular space] <-> Nitrous oxide [periplasm]. Nitrious oxide transport via diffusion (extracellular to periplasm), encoded by ompN [b1377] or phoE [b0241] or ompF [b0929] or ompC [b2215].
- Chloramphenicol [extracellular space] <-> Chloramphenicol [periplasm]. Chloramphenicol transport via diffusion (extracellular to periplasm), encoded by ompF [b0929] or ompN [b1377] or ompC [b2215] or phoE [b0241].
- Dihydroxyacetone [extracellular space] <-> Dihydroxyacetone [periplasm]. Dihydroxyacetone transport via diffusion (extracellular to periplasm), encoded by ompN [b1377] or phoE [b0241] or ompF [b0929] or ompC [b2215].
- Trimethylamine N-oxide [extracellular space] <-> Trimethylamine N-oxide [periplasm]. Trimethylamine N-oxide transport via diffusion (extracellular to periplasm), encoded by ompN [b1377] or phoE [b0241] or ompF [b0929] or ompC [b2215].
- DAMP [extracellular space] <-> DAMP [periplasm]. DAMP transport via diffusion (extracellular to periplasm), encoded by ompN [b1377] or phoE [b0241] or ompF [b0929] or ompC [b2215].
- D-Sorbitol [extracellular space] <-> D-Sorbitol [periplasm]. D-sorbitol transport via diffusion (extracellular to periplasm), encoded by ompN [b1377] or phoE [b0241] or ompF [b0929] or ompC [b2215].
- Trehalose [extracellular space] <-> Trehalose [periplasm]. Trehalose transport via diffusion (extracellular to periplasm), encoded by ompN [b1377] or phoE [b0241] or ompF [b0929] or ompC [b2215].
- O2 [extracellular space] <-> O2 [periplasm]. Oxygen transport via diffusion (extracellular to periplasm), encoded by ompN [b1377] or phoE [b0241] or ompF [b0929] or ompC [b2215].
- Glycolate [extracellular space] <-> Glycolate [periplasm]. Glycolate transport via diffusion (extracellular to periplasm), encoded by ompN [b1377] or phoE [b0241] or ompF [b0929] or ompC [b2215].
- Lipoate [extracellular space] <-> Lipoate [periplasm]. Lipoate transport via diffusion (extracellular to periplasm), encoded by ompF [b0929] or ompN [b1377] or ompC [b2215] or phoE [b0241].
- Nitrite [extracellular space] <-> Nitrite [periplasm]. Nitrite transport via diffusion (extracellular to periplasm), encoded by ompN [b1377] or phoE [b0241] or ompF [b0929] or ompC [b2215].
- D-Fructose [extracellular space] <-> D-Fructose [periplasm]. D-fructose transport via diffusion (extracellular to periplasm), encoded by ompN [b1377] or phoE [b0241] or ompF [b0929] or ompC [b2215].
- Tungstate [extracellular space] <-> Tungstate [periplasm]. Tungstate transport via diffusion (extracellular to periplasm), encoded by phoE [b0241] or ompC [b2215] or ompN [b1377] or ompF [b0929].
- 3'-AMP [extracellular space] <-> 3'-AMP [periplasm]. 3AMP transport via diffusion (extracellular to periplasm), encoded by ompN [b1377] or phoE [b0241] or ompF [b0929] or ompC [b2215].
- Butyrate (n-C4:0) [extracellular space] <-> Butyrate (n-C4:0) [periplasm]. Butyrate transport via diffusion (extracellular to periplasm), encoded by ompN [b1377] or phoE [b0241] or ompF [b0929] or ompC [b2215].
- Trimethylamine [extracellular space] <-> Trimethylamine [periplasm]. Trimethylamine transport via diffusion (extracellular to periplasm), encoded by ompN [b1377] or phoE [b0241] or ompF [b0929] or ompC [b2215].
- 2',3'-Cyclic CMP [extracellular space] <-> 2',3'-Cyclic CMP [periplasm]. 23cCMP transport via diffusion (extracellular to periplasm), encoded by ompN [b1377] or phoE [b0241] or ompF [b0929] or ompC [b2215].
- D-Methionine [extracellular space] <-> D-Methionine [periplasm]. D-methionine transport via diffusion (extracellular to periplasm), encoded by ompN [b1377] or phoE [b0241] or ompF [b0929] or ompC [b2215].
- Phosphate [extracellular space] <-> Phosphate [periplasm]. Phosphate transport via diffusion (extracellular to periplasm), encoded by ompN [b1377] or phoE [b0241] or ompF [b0929] or ompC [b2215].
- Taurine [extracellular space] <-> Taurine [periplasm]. Taurine transport via diffusion (extracellular to periplasm), encoded by ompN [b1377] or phoE [b0241] or ompF [b0929] or ompC [b2215].
- 2,3-diaminopropionate [extracellular space] <-> 2,3-diaminopropionate [periplasm]. 2,3-diaminopropionate transport via diffusion, encoded by ompN [b1377] or phoE [b0241] or ompF [b0929] or ompC [b2215].
- D-Mannose [extracellular space] <-> D-Mannose [periplasm]. D-mannose transport via diffusion (extracellular to periplasm), encoded by ompN [b1377] or phoE [b0241] or ompF [b0929] or ompC [b2215].
- Adenine [extracellular space] <-> Adenine [periplasm]. Adenine transport via diffusion (extracellular to periplasm), encoded by ompN [b1377] or phoE [b0241] or ompF [b0929] or ompC [b2215].
- 5-Dehydro-D-gluconate [extracellular space] <-> 5-Dehydro-D-gluconate [periplasm]. 5-Dehydro-D-gluconate transport via diffusion (extracellular to periplasm), encoded by ompC [b2215] or phoE [b0241] or ompF [b0929] or ompN [b1377].
- Glycerophosphoglycerol [extracellular space] <-> Glycerophosphoglycerol [periplasm]. Glycerophoglycerol transport via diffusion (extracellular to periplasm), encoded by ompN [b1377] or phoE [b0241] or ompF [b0929] or ompC [b2215].
- L-Methionine Sulfoxide [extracellular space] <-> L-Methionine Sulfoxide [periplasm]. L-methionine S-oxide diffusion (extracellular), encoded by ompN [b1377] or phoE [b0241] or ompF [b0929] or ompC [b2215].
- D-Malate [extracellular space] <-> D-Malate [periplasm]. D-Malate transport via diffusion (extracellular to periplasm), encoded by phoE [b0241] or ompC [b2215] or ompN [b1377] or ompF [b0929].
- Thiocyanate [extracellular space] <-> Thiocyanate [periplasm]. Thiocyanate transport via diffusion (extracellular to periplasm), encoded by ompN [b1377] or phoE [b0241] or ompF [b0929] or ompC [b2215].
- Nickel [extracellular space] <-> Nickel [periplasm]. Nickel transport via diffusion (extracellular to periplasm), encoded by ompN [b1377] or phoE [b0241] or ompF [b0929] or ompC [b2215].
- Sulfur dioxide [extracellular space] <-> Sulfur dioxide [periplasm]. SO2 transport via diffusion (extracellular to periplasm), encoded by ompN [b1377] or phoE [b0241] or ompF [b0929] or ompC [b2215].
- D-Carnitine [extracellular space] <-> D-Carnitine [periplasm]. D-carnitine transport via diffusion (extracellular to periplasm), encoded by ompF [b0929] or ompN [b1377] or ompC [b2215] or phoE [b0241].
- 3-hydroxycinnamic acid [extracellular space] <-> 3-hydroxycinnamic acid [periplasm]. 3-hydroxycinnamic acid transport via diffusion (extracellular to periplasm), encoded by ompN [b1377] or phoE [b0241] or ompF [b0929] or ompC [b2215].
- CMP [extracellular space] <-> CMP [periplasm]. CMP transport via diffusion (extracellular to periplasm), encoded by ompN [b1377] or phoE [b0241] or ompF [b0929] or ompC [b2215].
- Phenylacetaldehyde [extracellular space] <-> Phenylacetaldehyde [periplasm]. Phenethylacetaldehyde transport via diffusion (extracellular to periplasm), encoded by ompN [b1377] or phoE [b0241] or ompF [b0929] or ompC [b2215].
- L-Glutamine [extracellular space] <-> L-Glutamine [periplasm]. L-glutamine transport via diffusion (extracellular to periplasm), encoded by ompN [b1377] or phoE [b0241] or ompF [b0929] or ompC [b2215].
- CO2 [extracellular space] <-> CO2 [periplasm]. CO2 transport via diffusion (extracellular to periplasm), encoded by ompN [b1377] or phoE [b0241] or ompF [b0929] or ompC [b2215].
- L-Fucose [extracellular space] <-> L-Fucose [periplasm]. L-fucose transport via diffusion (extracellular to periplasm), encoded by ompN [b1377] or phoE [b0241] or ompF [b0929] or ompC [b2215].
- Zinc [extracellular space] <-> Zinc [periplasm]. Zinc (Zn+2) transport via diffusion (extracellular to periplasm), encoded by ompN [b1377] or phoE [b0241] or ompF [b0929] or ompC [b2215].
- Selenate [extracellular space] <-> Selenate [periplasm]. Selenate transport via diffusion (extracellular to periplasm), encoded by ompC [b2215] or ompN [b1377] or ompF [b0929] or phoE [b0241].
- Superoxide anion [extracellular space] <-> Superoxide anion [periplasm]. Superoxide anion transport via diffusion (extracellular to periplasm), encoded by phoE [b0241] or ompN [b1377] or ompC [b2215] or ompF [b0929].

Subsystem: Transport, Outer Membrane Porin